Retinol metabolism in Beutenbergia cavernae (strain ATCC BAA-8 / DSM 12333 / NBRC 16432)
Subsystem of Path2Models BMID000000141487, a genome-scale metabolic model of Beutenbergia cavernae (strain ATCC BAA-8 / DSM 12333 / NBRC 16432). It holds 3 reactions and 4 genes.
The model assigns no subsystems; reactions are grouped by the KEGG pathway of their KEGG reaction, so a group may be only a fragment of its pathway. Arrows are two-way because the pipeline did not curate directions.

1. retinol:NAD+ oxidoreductase (MNXR4592_i), EC 1.1.1.1, 1.1.1.105
   H(+) + NADH(2-) + retinal <-> all-trans-retinol + NAD(+)  (intracellular)
   Genes: Bcav_3663
   KEGG R02124

2. retinol: NADP+ oxidoreductase (MNXR4593_i), EC 1.1.1.-, 1.1.1.105, 1.1.1.300
   H(+) + retinal + NADPH <-> all-trans-retinol + NADP(+)  (intracellular)
   Genes: Bcav_3663
   KEGG R08379

3. retinyl-palmitate palmitohydrolase (MNXR6164_i), EC 3.1.1.-, 3.1.1.1, 3.1.1.13, 3.1.1.21, 3.1.1.3, 3.1.1.64
   H2O + all-trans-retinyl palmitate <-> H(+) + palmitate + all-trans-retinol  (intracellular)
   Genes: MetaCyc_GI1Z_2160_MONOMER or MetaCyc_GI1Z_2788_MONOMER or MetaCyc_GI1Z_4089_MONOMER
   KEGG R02368